One subsystem of AGORA2 Escherichia coli P0299917 8, a genome-scale metabolic model of Escherichia coli P0299917 8, version 2.01: 12 reactions and 9 genes.

1. ATP phosphoribosyltransferase, EC 2.4.2.17
   ATP + 5-Phospho-alpha-D-ribose 1-diphosphate -> Diphosphate + 1-(5-Phosphoribosyl)-ATP  (cytosol)
   Genes: 1116054.3.2894_1.peg
   MetaNetX MNXR68424

2. phosphoribosyl-ATP pyrophosphatase, EC 3.6.1.31
   H2O + 1-(5-Phosphoribosyl)-ATP -> H+ + Diphosphate + 1-(5-Phosphoribosyl)-AMP  (cytosol)
   Genes: 1116054.3.2901_5_4.peg
   MetaNetX MNXR4426

3. phosphoribosyl-AMP cyclohydrolase, EC 3.5.4.19
   H2O + 1-(5-Phosphoribosyl)-AMP -> 1-(5-Phosphoribosyl)-5-[(5-phosphoribosylamino)methylideneamino]imidazole-4-carboxamide  (cytosol)
   Genes: 1116054.3.2901_5_4.peg
   MetaNetX MNXR4424

4. 1-(5-phosphoribosyl)-5-[(5-phosphoribosylamino)methylideneamino)imidazole-4-carboxamide isomerase, EC 5.3.1.16
   1-(5-Phosphoribosyl)-5-[(5-phosphoribosylamino)methylideneamino]imidazole-4-carboxamide <-> 5-[(5-phospho-1-deoxyribulos-1-ylamino)methylideneamino]-1-(5-phosphoribosyl)imidazole-4-carboxamide  (cytosol)
   Genes: 1116054.3.2899_6.peg
   MetaNetX MNXR4439

5. Imidazole-glycerol-3-phosphate synthase, EC 2.4.2.-
   L-glutamine + 5-[(5-phospho-1-deoxyribulos-1-ylamino)methylideneamino]-1-(5-phosphoribosyl)imidazole-4-carboxamide -> 5-Amino-1-(5-Phospho-D-ribosyl)imidazole-4-carboxamide + D-erythro-1-(Imidazol-4-yl)glycerol 3-phosphate + L-glutamate + H+  (cytosol)
   Genes: 1116054.3.2898_7.peg
   MetaNetX MNXR31741

6. imidazoleglycerol-phosphate dehydratase, EC 4.2.1.19
   D-erythro-1-(Imidazol-4-yl)glycerol 3-phosphate -> H2O + 3-(Imidazol-4-yl)-2-oxopropyl phosphate  (cytosol)
   Genes: 1116054.3.2897_11_8.peg
   MetaNetX MNXR3090

7. Histidinol-phosphate aminotransferase (EC 2.6.1.9)
   2-Oxoglutarate + L-Histidinol phosphate <-> L-glutamate + 3-(Imidazol-4-yl)-2-oxopropyl phosphate  (cytosol)
   Genes: 1116054.3.2896_9.peg
   MetaNetX MNXR31722

8. histidinol-phosphatase, EC 3.1.3.15
   H2O + L-Histidinol phosphate -> L-Histidinol + phosphate  (cytosol)
   Genes: 1116054.3.2897_11_8.peg
   MetaNetX MNXR2969

9. histidinol dehydrogenase, EC 1.1.1.23
   H2O + L-Histidinol + 2 NAD+ -> 3 H+ + L-histidine + 2 NADH  (cytosol)
   Genes: 1116054.3.2895_15.peg
   MetaNetX MNXR2968

10. L-histidinol:NAD+ oxidoreductase
   L-Histidinol + NAD+ <-> H+ + L-Histidinal + NADH  (cytosol)
   Genes: ECP02999178_RS14805
   MetaNetX MNXR58251

11. L-histidinal:NAD+ oxidoreductase
   H2O + L-Histidinal + NAD+ -> 2 H+ + L-histidine + NADH  (cytosol)
   Genes: ECP02999178_RS14805
   MetaNetX MNXR59227

12. iad[c] amidohydrolase, EC 3.5.1.4
   H2O + Indole-3-acetamide -> indole-3-acetate + Ammonium  (cytosol)
   Genes: ECP02999178_RS04035
   MetaNetX MNXR81679

Genes: 1116054.3.2894_1.peg, 1116054.3.2895_15.peg, ECP02999178_RS14805, 1116054.3.2897_11_8.peg, 1116054.3.2896_9.peg, 1116054.3.2898_7.peg, ECP02999178_RS04035, 1116054.3.2901_5_4.peg, 1116054.3.2899_6.peg

Subsystem: Histidine metabolism